Generated by homology with MetaCyc database (JunGeng/Microbiota-D3): thiazole biosynthesis II (aerobic bacteria)
Organism: Intestinibacter bartlettii DSM 16795
4 reactions and 5 genes.

- D-glyceraldehyde 3-phosphate + H+ + pyruvate -> CO2 + 1-deoxy-D-xylulose 5-phosphate in the system. 1-deoxy-D-xylulose-5-phosphate synthase;1-deoxy-D-xylulose 5-phosphate synthase;1-deoxyxylulose-5-phosphate synthase (EC 2.2.1.7), encoded by NQ514_RS00025 [WP_007287651.1] or NQ514_RS00580 [WP_039905158.1].
- 2-iminoacetate + 1-deoxy-D-xylulose 5-phosphate + C-terminal Gly-NH-CH(2)-C(O)SH residue -> 2-[(2R,5Z)-2-carboxy-4-methylthiazol-5(2H)-ylidene]ethyl phosphate + C-terminal Gly-Gly residue + 2 H2O in the system. thiazole synthase;1-deoxy-D-xylulose 5-phosphate:thiol sulfurtransferase (EC 2.8.1.10), encoded by NQ514_RS09390 [WP_039905974.1]. PMID 14567704.
- L-cysteine + -Cys- -> L-alanine + C15812 in the system. cysteine desulfurase;L-cysteine:[protein cysteine] sulfurtransferase, encoded by NQ514_RS12975 [WP_007286339.1] or nifS [WP_024038265.1].
- Adenylated-ThiS-Proteins + A(H2) + C15812 -> AMP + an oxidized electron carrier + -Cys- + 2 H+ + C-terminal Gly-NH-CH(2)-C(O)SH residue in the system. cysteine desulfurtrase, encoded by NQ514_RS12975 [WP_007286339.1].